N-glycan degradation in Enterobacter cloacae subsp dissolvens SDM
Subsystem of AGORA2 Enterobacter cloacae subsp dissolvens SDM, a genome-scale metabolic model of Enterobacter cloacae subsp dissolvens SDM, version 2.01. It holds 9 reactions and 15 genes.

- alpha-L-Fucoside + H2O <=> L-fucose + alcohol in the cytosol. alpha-L-fucoside fucohydrolase, encoded by WP_014830664.1.
- CMP-N-acetyl-beta-neuraminate(2-) + alpha-N-acetylneuraminosyl-(2->3)-beta-D-galactosyl-(1->4)-beta-D-glucosylceramide(1-) <=> CMP + GD3 + H+ in the cytosol. CMP-N-acetylneuraminate:alpha-N-acetylneuraminyl-2,3-beta-D-galactoside alpha-2,8-N-acetylneuraminyltransferase, encoded by A3UG_RS05125 or WP_014830869.1.
- alpha-N-Acetylneuraminyl-2,3-beta-D-galactosyl-R + CMP-N-acetyl-beta-neuraminate(2-) <=> alpha-N-Acetylneuraminyl-2,8-alpha-N-acetylneuraminyl-2,3-beta-D- galactosyl-R + CMP + H+ in the cytosol. CMP-N-acetylneuraminate:alpha-N-acetylneuraminyl-2,3-beta-D-galactoside alpha-2,8-N-acetylneuraminyltransferase, encoded by WP_014830869.1 or A3UG_RS05125.
- N-acetylneuraminate + GT1b <=> GQ1 + H2O in the cytosol. Acylneuraminyl hydrolase, encoded by WP_014831572.1 or WP_014832672.1 or A3UG_RS18595 or A3UG_RS00250 or WP_014833131.1.
- N-acetylneuraminate + D-galactosyl-N-acylsphingosine + H+ <=> N-Acetylneuraminyl-Galactosylceramide + H2O in the cytosol. Acylneuraminyl hydrolase, encoded by WP_014833131.1 or WP_014832672.1 or A3UG_RS18595 or A3UG_RS00250 or WP_014831572.1.
- D-galactopyranose 1-phosphate + H2O <=> L-Galactose + phosphate in the cytosol. beta-L-galactose-1-phosphate phosphohydrolase, encoded by WP_014832431.1.
- Dolichyl phosphate D-mannose, human liver homolog + 10 H2O <=> dolichyl phosphate(2-) + 10 H+ + 10 D-Mannose in the cytosol. Dolichyl-beta-D-mannosyl-phosphate dolichylphosphohydrolase, encoded by WP_014833668.1.
- ganglioside GM1 + H2O <=> N-Acetyl-D-galactosaminyl-1,4-beta-N-acetylneuraminyl-2,3-alpha-D- galactosyl-1,4-beta-D-glucosylceramide + D-Galactose in the cytosol. D-Galactosyl-N-acetyl-D-galactosaminyl-(N-acetylneuraminyl)-D- galactosyl-D-glucosylceramide galactohydrolase, encoded by WP_014831372.1 or A3UG_RS05330 or A3UG_RS08235.
- D-Galactosyl-1,4-beta-D-glucosyl-R + UDP-D-galactose(2-) <=> D-Galactosyl-1,3-beta-D-galactosyl-1,4-beta-D-glucosyl-R + H+ + UDP in the cytosol. UDP-alpha-D-galactose:D-galactosyl-(1->4)-beta-D-glucosyl-R 3-beta-galactosyltransferase, encoded by WP_014830715.1 or A3UG_RS04235.

Genes: WP_014830664.1, A3UG_RS05125, WP_014830869.1, WP_014831572.1, WP_014832672.1, A3UG_RS18595, A3UG_RS00250, WP_014833131.1, WP_014832431.1, WP_014833668.1, WP_014831372.1, A3UG_RS05330, A3UG_RS08235, WP_014830715.1, A3UG_RS04235